Recon3D_consistent (saracardoso/Metabolic_Models): Transport, extracellular (part 16 of 16)
Organism: Homo sapiens
2601 reactions and 264 genes.
The model file names no subsystems; reactions are grouped by the subsystem or pathway that their identifiers have in BiGG, VMH, KEGG or MetaCyc, so a group may be only a fragment of its pathway.

2467. Transport of 2-Linoleoylglycerophosphocholine, Vescicular (PCHOL2LINL_HSt1e)
   2-Linoleoylglycerophosphocholine [extracellular space] → 2-Linoleoylglycerophosphocholine [cytosol]

2468. Transport of 2-Oleoylglycerophosphocholine (PCHOL2OLE_HSABCt)
   ATP [cytosol] + H2O [cytosol] + 2-Oleoylglycerophosphocholine [cytosol] → ADP [cytosol] + H+ [cytosol] + 2-Oleoylglycerophosphocholine [extracellular space] + Phosphate [cytosol]
   Genes: ABCB4 or ABCA1 or ATP8B1 or ATP8B2 or ATP10A

2469. Transport of 2-Oleoylglycerophosphocholine, Vescicular (PCHOL2OLE_HSt1e)
   2-Oleoylglycerophosphocholine [extracellular space] → 2-Oleoylglycerophosphocholine [cytosol]

2470. Transport of 2-Stearoylglycerophosphocholine (PCHOL2STE_HSABCt)
   ATP [cytosol] + H2O [cytosol] + 2-Stearoylglycerophosphocholine [cytosol] → ADP [cytosol] + H+ [cytosol] + 2-Stearoylglycerophosphocholine [extracellular space] + Phosphate [cytosol]
   Genes: ABCB4 or ABCA1 or ATP8B1 or ATP8B2 or ATP10A

2471. Transport of 2-Stearoylglycerophosphocholine, Vescicular (PCHOL2STE_HSt1e)
   2-Stearoylglycerophosphocholine [extracellular space] → 2-Stearoylglycerophosphocholine [cytosol]

2472. Transport of 1-Docosahexaenoylglycerophosphocholine (PCHOLDOC_HSABCt)
   ATP [cytosol] + H2O [cytosol] + 1-Docosahexaenoylglycerophosphocholine [cytosol] → ADP [cytosol] + H+ [cytosol] + 1-Docosahexaenoylglycerophosphocholine [extracellular space] + Phosphate [cytosol]
   Genes: ABCB4 or ABCA1 or ATP8B1 or ATP8B2 or ATP10A

2473. Transport of 1-Docosahexaenoylglycerophosphocholine, Vescicular (PCHOLDOC_HSt1e)
   1-Docosahexaenoylglycerophosphocholine [extracellular space] → 1-Docosahexaenoylglycerophosphocholine [cytosol]

2474. Transport of 1-Eicosadienoylglycerophosphocholine (Delta 11, 14) (PCHOLEIC_HSABCt)
   ATP [cytosol] + H2O [cytosol] + 1-Eicosadienoylglycerophosphocholine (Delta 11,14) [cytosol] → ADP [cytosol] + H+ [cytosol] + 1-Eicosadienoylglycerophosphocholine (Delta 11,14) [extracellular space] + Phosphate [cytosol]
   Genes: ABCB4 or ABCA1 or ATP8B1 or ATP8B2 or ATP10A

2475. Transport of 1-Eicosadienoylglycerophosphocholine (Delta 11, 14), Vescicular (PCHOLEIC_HSt1e)
   1-Eicosadienoylglycerophosphocholine (Delta 11,14) [extracellular space] → 1-Eicosadienoylglycerophosphocholine (Delta 11,14) [cytosol]

2476. Transport of 1-Eicosatrienoylglycerophosphocholine (Delta 11, 14, 17) (PCHOLET_HSABCt)
   ATP [cytosol] + H2O [cytosol] + 1-Eicosatrienoylglycerophosphocholine (Delta 11, 14, 17) [cytosol] → ADP [cytosol] + H+ [cytosol] + 1-Eicosatrienoylglycerophosphocholine (Delta 11, 14, 17) [extracellular space] + Phosphate [cytosol]
   Genes: ABCB4 or ABCA1 or ATP8B1 or ATP8B2 or ATP10A

2477. Transport of 1-Eicosatrienoylglycerophosphocholine (Delta 11, 14, 17), Vescicular (PCHOLET_HSt1e)
   1-Eicosatrienoylglycerophosphocholine (Delta 11, 14, 17) [extracellular space] → 1-Eicosatrienoylglycerophosphocholine (Delta 11, 14, 17) [cytosol]

2478. Transport of 1-Linoleoylglycerophosphocholine (Delta 9, 12) (PCHOLLINL_HSABCt)
   ATP [cytosol] + H2O [cytosol] + 1-Linoleoylglycerophosphocholine (Delta 9,12) [cytosol] → ADP [cytosol] + H+ [cytosol] + 1-Linoleoylglycerophosphocholine (Delta 9,12) [extracellular space] + Phosphate [cytosol]
   Genes: ABCB4 or ABCA1 or ATP8B1 or ATP8B2 or ATP10A

2479. Transport of 1-Linoleoylglycerophosphocholine (Delta 9, 12), Vescicular (PCHOLLINL_HSt1e)
   1-Linoleoylglycerophosphocholine (Delta 9,12) [extracellular space] → 1-Linoleoylglycerophosphocholine (Delta 9,12) [cytosol]

2480. Transport of 1-Octadeca-Trienoylglycerophosphocholine, Sn1-Lpc (18:3, Delta 9, 12, 15) (PCHOLN183_HSABCt)
   ATP [cytosol] + H2O [cytosol] + 1-Octadeca-Trienoylglycerophosphocholine, Sn1-Lpc (18:3, Delta 9, 12, 15) [cytosol] → ADP [cytosol] + H+ [cytosol] + 1-Octadeca-Trienoylglycerophosphocholine, Sn1-Lpc (18:3, Delta 9, 12, 15) [extracellular space] + Phosphate [cytosol]
   Genes: ABCB4 or ABCA1 or ATP8B1 or ATP8B2 or ATP10A

2481. Transport of 1-Octadeca-Trienoylglycerophosphocholine, Sn1-Lpc (18:3, Delta 9, 12, 15), Vescicular (PCHOLN183_HSt1e)
   1-Octadeca-Trienoylglycerophosphocholine, Sn1-Lpc (18:3, Delta 9, 12, 15) [extracellular space] → 1-Octadeca-Trienoylglycerophosphocholine, Sn1-Lpc (18:3, Delta 9, 12, 15) [cytosol]

2482. Transport of 1-Dihomo-Linolenoylglycerophosphocholine (20:3, Delta 8, 11, 14), Lysopc A C20:3 (PCHOLN203_HSABCt)
   ATP [cytosol] + H2O [cytosol] + 1-Dihomo-Linolenoylglycerophosphocholine (20:3, Delta 8, 11, 14), Lysopc A C20:3 [cytosol] → ADP [cytosol] + H+ [cytosol] + 1-Dihomo-Linolenoylglycerophosphocholine (20:3, Delta 8, 11, 14), Lysopc A C20:3 [extracellular space] + Phosphate [cytosol]
   Genes: ABCB4 or ABCA1 or ATP8B1 or ATP8B2 or ATP10A

2483. Transport of 1-Dihomo-Linolenoylglycerophosphocholine (20:3, Delta 8, 11, 14), Lysopc A C20:3, Vescicular (PCHOLN203_HSt1e)
   1-Dihomo-Linolenoylglycerophosphocholine (20:3, Delta 8, 11, 14), Lysopc A C20:3 [extracellular space] → 1-Dihomo-Linolenoylglycerophosphocholine (20:3, Delta 8, 11, 14), Lysopc A C20:3 [cytosol]

2484. Transport of 1-Docosatetraenoylglycerophosphocholine (Delta 7, 10, 13, 16), Sn1-Lpc (22:4) (PCHOLN224_HSABCt)
   ATP [cytosol] + H2O [cytosol] + 1-Docosatetraenoylglycerophosphocholine (Delta 7, 10, 13, 16), Sn1-Lpc (22:4) [cytosol] → ADP [cytosol] + H+ [cytosol] + 1-Docosatetraenoylglycerophosphocholine (Delta 7, 10, 13, 16), Sn1-Lpc (22:4) [extracellular space] + Phosphate [cytosol]
   Genes: ABCB4 or ABCA1 or ATP8B1 or ATP8B2 or ATP10A

2485. Transport of 1-Docosatetraenoylglycerophosphocholine (Delta 7, 10, 13, 16), Sn1-Lpc (22:4), Vescicular (PCHOLN224_HSt1e)
   1-Docosatetraenoylglycerophosphocholine (Delta 7, 10, 13, 16), Sn1-Lpc (22:4) [extracellular space] → 1-Docosatetraenoylglycerophosphocholine (Delta 7, 10, 13, 16), Sn1-Lpc (22:4) [cytosol]

2486. Transport of 1-Docosapentenoylglycerophosphocholine (Delta 7, 10, 13, 16, 19), Sn1-Lpc (22:5)-W3 (PCHOLN225_HSABCt)
   ATP [cytosol] + H2O [cytosol] + 1-Docosapentenoylglycerophosphocholine (Delta 7, 10, 13, 16, 19), Sn1-Lpc (22:5)-W3 [cytosol] → ADP [cytosol] + H+ [cytosol] + 1-Docosapentenoylglycerophosphocholine (Delta 7, 10, 13, 16, 19), Sn1-Lpc (22:5)-W3 [extracellular space] + Phosphate [cytosol]
   Genes: ABCB4 or ABCA1 or ATP8B1 or ATP8B2 or ATP10A

2487. Transport of 1-Docosapentenoylglycerophosphocholine (Delta 7, 10, 13, 16, 19), Sn1-Lpc (22:5)-W3, Vescicular (PCHOLN225_HSt1e)
   1-Docosapentenoylglycerophosphocholine (Delta 7, 10, 13, 16, 19), Sn1-Lpc (22:5)-W3 [extracellular space] → 1-Docosapentenoylglycerophosphocholine (Delta 7, 10, 13, 16, 19), Sn1-Lpc (22:5)-W3 [cytosol]

2488. Transport of 1-Docosapentenoylglycerophosphocholine (Delta 4, 7, 10, 13, 16), Sn1-Lpc (22:5)-W6 (PCHOLN2254_HSABCt)
   ATP [cytosol] + H2O [cytosol] + 1-Docosapentenoylglycerophosphocholine (Delta 4, 7, 10, 13, 16), Sn1-Lpc (22:5)-W6 [cytosol] → ADP [cytosol] + H+ [cytosol] + 1-Docosapentenoylglycerophosphocholine (Delta 4, 7, 10, 13, 16), Sn1-Lpc (22:5)-W6 [extracellular space] + Phosphate [cytosol]
   Genes: ABCB4 or ABCA1 or ATP8B1 or ATP8B2 or ATP10A

2489. Transport of 1-Docosapentenoylglycerophosphocholine (Delta 4, 7, 10, 13, 16), Sn1-Lpc (22:5)-W6, Vescicular (PCHOLN2254_HSt1e)
   1-Docosapentenoylglycerophosphocholine (Delta 4, 7, 10, 13, 16), Sn1-Lpc (22:5)-W6 [extracellular space] → 1-Docosapentenoylglycerophosphocholine (Delta 4, 7, 10, 13, 16), Sn1-Lpc (22:5)-W6 [cytosol]

2490. Transport of 1-Oleoylglycerophosphocholine (Delta 9) (PCHOLOLE_HSABCt)
   ATP [cytosol] + H2O [cytosol] + 1-Oleoylglycerophosphocholine (Delta 9) [cytosol] → ADP [cytosol] + H+ [cytosol] + 1-Oleoylglycerophosphocholine (Delta 9) [extracellular space] + Phosphate [cytosol]
   Genes: ABCB4 or ABCA1 or ATP8B1 or ATP8B2 or ATP10A

2491. Transport of 1-Oleoylglycerophosphocholine (Delta 9), Vescicular (PCHOLOLE_HSt1e)
   1-Oleoylglycerophosphocholine (Delta 9) [extracellular space] → 1-Oleoylglycerophosphocholine (Delta 9) [cytosol]

2492. Transport of 1-Palmitoleoylglycerophosphocholine (Delta 9) (PCHOLPALME_HSABCt)
   ATP [cytosol] + H2O [cytosol] + 1-Palmitoleoylglycerophosphocholine (Delta 9) [cytosol] → ADP [cytosol] + H+ [cytosol] + 1-Palmitoleoylglycerophosphocholine (Delta 9) [extracellular space] + Phosphate [cytosol]
   Genes: ABCB4 or ABCA1 or ATP8B1 or ATP8B2 or ATP10A

2493. Transport of 1-Palmitoleoylglycerophosphocholine (Delta 9), Vescicular (PCHOLPALME_HSt1e)
   1-Palmitoleoylglycerophosphocholine (Delta 9) [extracellular space] → 1-Palmitoleoylglycerophosphocholine (Delta 9) [cytosol]

2494. Transport of 1-Myristoylglycerophosphoethanolamine (C14:0 Pe) (PE14_HSABCt)
   ATP [cytosol] + H2O [cytosol] + 1-Myristoylglycerophosphoethanolamine (C14:0 Pe) [cytosol] → ADP [cytosol] + H+ [cytosol] + 1-Myristoylglycerophosphoethanolamine (C14:0 Pe) [extracellular space] + Phosphate [cytosol]
   Genes: ATP11A or ATP11C

2495. Transport of 1-Myristoylglycerophosphoethanolamine (C14:0 Pe), Vescicular (PE14_HSt1e)
   1-Myristoylglycerophosphoethanolamine (C14:0 Pe) [extracellular space] → 1-Myristoylglycerophosphoethanolamine (C14:0 Pe) [cytosol]

2496. 1-Alkyl 2-Acylglycerol 3-Phosphocholine Transport (AK2LGCHOLABCt)
   1-alkyl 2-lysoglycerol 3-phosphocholine [cytosol] + ATP [cytosol] + H2O [cytosol] → ADP [cytosol] + 1-alkyl 2-lysoglycerol 3-phosphocholine [extracellular space] + H+ [cytosol] + Phosphate [cytosol]
   Genes: ABCB4 or ABCA1 or ATP8B1 or ATP8B2 or ATP10A

2497. 1-Alkyl 2-Acylglycerol 3-Phosphocholine Transport, Vescicular (AK2LGCHOLt)
   1-alkyl 2-lysoglycerol 3-phosphocholine [extracellular space] → 1-alkyl 2-lysoglycerol 3-phosphocholine [cytosol]
   MetaNetX MNXR95650

2498. Transport of 1-Hexadecenoylglycerophosphoethanolamine (C16:1 Pe, Delta 9) (PE161_HSABCt)
   ATP [cytosol] + H2O [cytosol] + 1-Hexadecenoylglycerophosphoethanolamine (C16:1 Pe, Delta 9) [cytosol] → ADP [cytosol] + H+ [cytosol] + 1-Hexadecenoylglycerophosphoethanolamine (C16:1 Pe, Delta 9) [extracellular space] + Phosphate [cytosol]
   Genes: ATP11A or ATP11C

2499. Transport of 1-Hexadecenoylglycerophosphoethanolamine (C16:1 Pe, Delta 9), Vescicular (PE161_HSt1e)
   1-Hexadecenoylglycerophosphoethanolamine (C16:1 Pe, Delta 9) [extracellular space] → 1-Hexadecenoylglycerophosphoethanolamine (C16:1 Pe, Delta 9) [cytosol]

2500. Transport of 1-Heptadecanoylglycerophosphoethanolamine (C17:0 Pe) (PE17_HSABCt)
   ATP [cytosol] + H2O [cytosol] + 1-Heptadecanoylglycerophosphoethanolamine (C17:0 Pe) [cytosol] → ADP [cytosol] + H+ [cytosol] + 1-Heptadecanoylglycerophosphoethanolamine (C17:0 Pe) [extracellular space] + Phosphate [cytosol]
   Genes: ATP11A or ATP11C

2501. Transport of 1-Heptadecanoylglycerophosphoethanolamine (C17:0 Pe), Vescicular (PE17_HSt1e)
   1-Heptadecanoylglycerophosphoethanolamine (C17:0 Pe) [extracellular space] → 1-Heptadecanoylglycerophosphoethanolamine (C17:0 Pe) [cytosol]

2502. 1-Eicosatrienoylglycerophosphoethanolamine (Delta 11, 14, 17), Lpe (20:3) (PE203_HSABCt)
   ATP [cytosol] + H2O [cytosol] + 1-Eicosatrienoylglycerophosphoethanolamine (Delta 11, 14, 17), Lpe (20:3) [cytosol] → ADP [cytosol] + H+ [cytosol] + 1-Eicosatrienoylglycerophosphoethanolamine (Delta 11, 14, 17), Lpe (20:3) [extracellular space] + Phosphate [cytosol]
   Genes: ATP11A or ATP11C

2503. 1-Eicosatrienoylglycerophosphoethanolamine (Delta 11, 14, 17), Lpe (20:3), Vescicular (PE203_HSt1e)
   1-Eicosatrienoylglycerophosphoethanolamine (Delta 11, 14, 17), Lpe (20:3) [extracellular space] → 1-Eicosatrienoylglycerophosphoethanolamine (Delta 11, 14, 17), Lpe (20:3) [cytosol]

2504. Transport of 2-Linoleoylglycerophosphoethanolamine (PE2LINL_HSABCt)
   ATP [cytosol] + H2O [cytosol] + 2-Linoleoylglycerophosphoethanolamine [cytosol] → ADP [cytosol] + H+ [cytosol] + 2-Linoleoylglycerophosphoethanolamine [extracellular space] + Phosphate [cytosol]
   Genes: ATP11A or ATP11C

2505. Transport of 2-Linoleoylglycerophosphoethanolamine, Vescicular (PE2LINL_HSt1e)
   2-Linoleoylglycerophosphoethanolamine [extracellular space] → 2-Linoleoylglycerophosphoethanolamine [cytosol]

2506. Transport of 1-Arachidonoyl-Sn-Glycero-3-Phosphoethanolamine (PEAR_HSABCt)
   ATP [cytosol] + H2O [cytosol] + 1-Arachidonoyl-Sn-Glycero-3-Phosphoethanolamine [cytosol] → ADP [cytosol] + H+ [cytosol] + 1-Arachidonoyl-Sn-Glycero-3-Phosphoethanolamine [extracellular space] + Phosphate [cytosol]
   Genes: ATP11A or ATP11C

2507. Transport of 1-Arachidonoyl-Sn-Glycero-3-Phosphoethanolamine, Vescicular (PEAR_HSt1e)
   1-Arachidonoyl-Sn-Glycero-3-Phosphoethanolamine [extracellular space] → 1-Arachidonoyl-Sn-Glycero-3-Phosphoethanolamine [cytosol]

2508. Transport of 1-Linoleoylglycerophosphoethanolamine (Delta 9, 12) (PELINL_HSABCt)
   ATP [cytosol] + H2O [cytosol] + 1-Linoleoylglycerophosphoethanolamine (Delta 9,12) [cytosol] → ADP [cytosol] + H+ [cytosol] + 1-Linoleoylglycerophosphoethanolamine (Delta 9,12) [extracellular space] + Phosphate [cytosol]
   Genes: ATP11A or ATP11C

2509. Transport of 1-Linoleoylglycerophosphoethanolamine (Delta 9, 12), Vescicular (PELINL_HSt1e)
   1-Linoleoylglycerophosphoethanolamine (Delta 9,12) [extracellular space] → 1-Linoleoylglycerophosphoethanolamine (Delta 9,12) [cytosol]

2510. Transport of 1-Palmitoylglycerophosphocholine (PEPALM_HSASBCt)
   ATP [cytosol] + H2O [cytosol] + 1-Palmitoylglycerophosphocholine [cytosol] → ADP [cytosol] + H+ [cytosol] + 1-Palmitoylglycerophosphocholine [extracellular space] + Phosphate [cytosol]
   Genes: ABCB4 or ABCA1 or ATP8B1 or ATP8B2 or ATP10A

2511. Transport of 1-Palmitoylglycerophosphocholine, Vescicular (PEPALM_HSt1e)
   1-Palmitoylglycerophosphocholine [extracellular space] → 1-Palmitoylglycerophosphocholine [cytosol]

2512. Transport of 1-Stearoylglycerophosphoethanolamine (PESTE_HSABCt)
   ATP [cytosol] + H2O [cytosol] + 1-Stearoylglycerophosphoethanolamine [cytosol] → ADP [cytosol] + H+ [cytosol] + 1-Stearoylglycerophosphoethanolamine [extracellular space] + Phosphate [cytosol]
   Genes: ATP11A or ATP11C

2513. Transport of 1-Stearoylglycerophosphoethanolamine, Vescicular (PESTE_HSt1e)
   1-Stearoylglycerophosphoethanolamine [extracellular space] → 1-Stearoylglycerophosphoethanolamine [cytosol]

2514. Transport of 1-Heptadecanoylglycerophosphocholine, Vescicular (PCHOLHEP_HSt1e)
   1-Heptadecanoylglycerophosphocholine [extracellular space] → 1-Heptadecanoylglycerophosphocholine [cytosol]

2515. Transport of 1-Heptadecanoylglycerophosphocholine (PCHOLHEP_HSABCt)
   ATP [cytosol] + H2O [cytosol] + 1-Heptadecanoylglycerophosphocholine [cytosol] → ADP [cytosol] + H+ [cytosol] + 1-Heptadecanoylglycerophosphocholine [extracellular space] + Phosphate [cytosol]
   Genes: ABCB4 or ABCA1 or ATP8B1 or ATP8B2 or ATP10A

2516. Transport of 1-Pentadecanoylglycerophosphocholine, Sn1-Lpc (15:0), Vescicular (PCHOLN15_HSt1e)
   1-Pentadecanoylglycerophosphocholine, Sn1-Lpc (15:0) [extracellular space] → 1-Pentadecanoylglycerophosphocholine, Sn1-Lpc (15:0) [cytosol]

2517. Transport of 1-Pentadecanoylglycerophosphocholine, Sn1-Lpc (15:0) (PCHOLN15_HSABCt)
   ATP [cytosol] + H2O [cytosol] + 1-Pentadecanoylglycerophosphocholine, Sn1-Lpc (15:0) [cytosol] → ADP [cytosol] + H+ [cytosol] + 1-Pentadecanoylglycerophosphocholine, Sn1-Lpc (15:0) [extracellular space] + Phosphate [cytosol]
   Genes: ABCB4 or ABCA1 or ATP8B1 or ATP8B2 or ATP10A

2518. Transport of 1-Octadeca-Trienoylglycerophosphocholine, Sn1-Lpc (18:3, Delta 6, 9, 12), Vescicular (PCHOLN1836_HSt1e)
   1-Octadeca-Trienoylglycerophosphocholine, Sn1-Lpc (18:3, Delta 6, 9, 12) [extracellular space] → 1-Octadeca-Trienoylglycerophosphocholine, Sn1-Lpc (18:3, Delta 6, 9, 12) [cytosol]

2519. Transport of 1-Octadeca-Trienoylglycerophosphocholine, Sn1-Lpc (18:3, Delta 6, 9, 12) (PCHOLN1836_HSABCt)
   ATP [cytosol] + H2O [cytosol] + 1-Octadeca-Trienoylglycerophosphocholine, Sn1-Lpc (18:3, Delta 6, 9, 12) [cytosol] → ADP [cytosol] + H+ [cytosol] + 1-Octadeca-Trienoylglycerophosphocholine, Sn1-Lpc (18:3, Delta 6, 9, 12) [extracellular space] + Phosphate [cytosol]
   Genes: ABCB4 or ABCA1 or ATP8B1 or ATP8B2 or ATP10A

2520. Transport of 1-Eicosenoylglycerophosphocholine (Delta 11) , Sn1-Lpc (20:1), Vescicular (PCHOLN201_HSt1e)
   1-Eicosenoylglycerophosphocholine (Delta 11) ,Sn1-Lpc (20:1) [extracellular space] → 1-Eicosenoylglycerophosphocholine (Delta 11) ,Sn1-Lpc (20:1) [cytosol]

2521. Transport of 1-Eicosenoylglycerophosphocholine (Delta 11) , Sn1-Lpc (20:1) (PCHOLN201_HSABCt)
   ATP [cytosol] + H2O [cytosol] + 1-Eicosenoylglycerophosphocholine (Delta 11) ,Sn1-Lpc (20:1) [cytosol] → ADP [cytosol] + H+ [cytosol] + 1-Eicosenoylglycerophosphocholine (Delta 11) ,Sn1-Lpc (20:1) [extracellular space] + Phosphate [cytosol]
   Genes: ABCB4 or ABCA1 or ATP8B1 or ATP8B2 or ATP10A

2522. Transport of 1-Stearoylglycerophosphocholine, Vescicular (PCHOLSTE_HSt1e)
   1-Stearoylglycerophosphocholine [extracellular space] → 1-Stearoylglycerophosphocholine [cytosol]

2523. Transport of 1-Stearoylglycerophosphocholine (PCHOLSTE_HSABCt)
   ATP [cytosol] + H2O [cytosol] + 1-Stearoylglycerophosphocholine [cytosol] → ADP [cytosol] + H+ [cytosol] + 1-Stearoylglycerophosphocholine [extracellular space] + Phosphate [cytosol]
   Genes: ABCB4 or ABCA1 or ATP8B1 or ATP8B2 or ATP10A

2524. Transport of 1-Didecanoylglycerophosphoethanolamine (C12:0 Pe), Vescicular (PE12_HSt1e)
   1-Didecanoylglycerophosphoethanolamine (C12:0 Pe) [extracellular space] → 1-Didecanoylglycerophosphoethanolamine (C12:0 Pe) [cytosol]

2525. Transport of 1-Didecanoylglycerophosphoethanolamine (C12:0 Pe) (PE12_HSABCt)
   ATP [cytosol] + H2O [cytosol] + 1-Didecanoylglycerophosphoethanolamine (C12:0 Pe) [cytosol] → ADP [cytosol] + H+ [cytosol] + 1-Didecanoylglycerophosphoethanolamine (C12:0 Pe) [extracellular space] + Phosphate [cytosol]
   Genes: ATP11A or ATP11C

2526. Transport of 1-Pentadecanoylglycerophosphoethanolamine (C15:0 Pe), Vescicular (PE15_HSt1e)
   1-Pentadecanoylglycerophosphoethanolamine (C15:0 Pe) [extracellular space] → 1-Pentadecanoylglycerophosphoethanolamine (C15:0 Pe) [cytosol]

2527. Transport of 1-Pentadecanoylglycerophosphoethanolamine (C15:0 Pe) (PE15_HSABCt)
   ATP [cytosol] + H2O [cytosol] + 1-Pentadecanoylglycerophosphoethanolamine (C15:0 Pe) [cytosol] → ADP [cytosol] + H+ [cytosol] + 1-Pentadecanoylglycerophosphoethanolamine (C15:0 Pe) [extracellular space] + Phosphate [cytosol]
   Genes: ATP11A or ATP11C

2528. Transport of 1-Docosahexenoylglyceroethanolamine (Delta 4, 7, 10, 13, 16, 19), Lpe (22:6), Vescicular (PE226_HSt1e)
   1-Docosahexenoylglyceroethanolamine (Delta 4, 7, 10, 13, 16, 19), Lpe (22:6) [extracellular space] → 1-Docosahexenoylglyceroethanolamine (Delta 4, 7, 10, 13, 16, 19), Lpe (22:6) [cytosol]

2529. Transport of 1-Docosahexenoylglyceroethanolamine (Delta 4, 7, 10, 13, 16, 19), Lpe (22:6) (PE226_HSABCt)
   ATP [cytosol] + H2O [cytosol] + 1-Docosahexenoylglyceroethanolamine (Delta 4, 7, 10, 13, 16, 19), Lpe (22:6) [cytosol] → ADP [cytosol] + H+ [cytosol] + 1-Docosahexenoylglyceroethanolamine (Delta 4, 7, 10, 13, 16, 19), Lpe (22:6) [extracellular space] + Phosphate [cytosol]
   Genes: ATP11A or ATP11C

2530. Transport of 1-Palmitoylglycerophosphoethanolamine, Vescicular (PELPALM_HSt1e)
   1-Palmitoylglycerophosphoethanolamine [extracellular space] → 1-Palmitoylglycerophosphoethanolamine [cytosol]

2531. Transport of 1-Palmitoylglycerophosphoethanolamine (PELPALM_HSABCt)
   ATP [cytosol] + H2O [cytosol] + 1-Palmitoylglycerophosphoethanolamine [cytosol] → ADP [cytosol] + H+ [cytosol] + 1-Palmitoylglycerophosphoethanolamine [extracellular space] + Phosphate [cytosol]
   Genes: ATP11A or ATP11C

2532. HMR 0215 (HMR_0215)
   ATP [cytosol] + H2O [cytosol] + Pentadecanoate C150 [cytosol] → ADP [cytosol] + H+ [cytosol] + Phosphate [cytosol] + Pentadecanoate C150 [extracellular space]
   Genes: ABCA1

2533. Fatty acid transport via diffusion (PTDCAt)
   Pentadecanoate C150 [extracellular space] ⇌ Pentadecanoate C150 [cytosol]
   MetaNetX MNXR103325

2534. HMR 0371 (HMR_0371)
   ATP [cytosol] + H2O [cytosol] + Tetracosapentaenoic acid, n-3 [cytosol] → ADP [cytosol] + H+ [cytosol] + Phosphate [cytosol] + Tetracosapentaenoic acid, n-3 [extracellular space]
   Genes: ABCA1

2535. Fatty acid transport via diffusion (TETPENT3t)
   Tetracosapentaenoic acid, n-3 [extracellular space] ⇌ Tetracosapentaenoic acid, n-3 [cytosol]
   MetaNetX MNXR104787

2536. HMR 0423 (HMR_0423)
   ATP [cytosol] + H2O [cytosol] + Tetracosapentaenoic acid, n-6 [cytosol] → ADP [cytosol] + H+ [cytosol] + Phosphate [cytosol] + Tetracosapentaenoic acid, n-6 [extracellular space]
   Genes: ABCA1

2537. Fatty acid transport via diffusion (TETPENT6t)
   Tetracosapentaenoic acid, n-6 [extracellular space] ⇌ Tetracosapentaenoic acid, n-6 [cytosol]
   MetaNetX MNXR104791

2538. 3-amino-isobutyrate transport (3AIBt)
   L-3-Amino-isobutanoate [cytosol] → L-3-Amino-isobutanoate [extracellular space]
   MetaNetX MNXR94853

2539. 3-Amino-Isobutyrate Transport, Proton Symport (3AIBt1)
   L-3-Amino-isobutanoate [extracellular space] + H+ [extracellular space] ⇌ L-3-Amino-isobutanoate [cytosol] + H+ [cytosol]

2540. 3-Amino-Isobutyrate Transport, Sodium Symport (3AIBSYMPt)
   L-3-Amino-isobutanoate [extracellular space] + 2 Sodium [extracellular space] ⇌ L-3-Amino-isobutanoate [cytosol] + 2 Sodium [cytosol]

2541. HMR 9581 (HMR_9581)
   Guanidine [cytosol] ⇌ Guanidine [extracellular space]
   Genes: SLC22A3 or SLC22A1

2542. HMR 9582 (HMR_9582)
   Guanidine [extracellular space] + H+ [extracellular space] → Guanidine [cytosol] + H+ [cytosol]
   Genes: SLC47A1 or SLC47A2

2543. HMR 9612 (HMR_9612)
   Sodium [extracellular space] + Serotonin [extracellular space] → Sodium [cytosol] + Serotonin [cytosol]

2544. Hyocholic acid transport via sodium cotransport (HYOCHOLt2)
   Hyocholic acid; gamma-Muricholate [extracellular space] + 2 Sodium [extracellular space] → Hyocholic acid; gamma-Muricholate [cytosol] + 2 Sodium [cytosol]
   Genes: SLC10A1 or SLC10A2

2545. Hyocholic acid ABC bile acid transporter (HYOCHOLabc)
   ATP [cytosol] + H2O [cytosol] + Hyocholic acid; gamma-Muricholate [cytosol] → ADP [cytosol] + H+ [cytosol] + Hyocholic acid; gamma-Muricholate [extracellular space] + Phosphate [cytosol]
   Genes: ABCC3 or ABCB11 or ABCC3 or ABCC3 or ABCC2

2546. Bile salt transport (hyocholic acid) (HYOCHOLtr)
   Hyocholic acid; gamma-Muricholate [cytosol] ⇌ Hyocholic acid; gamma-Muricholate [endoplasmic reticulum]

2547. Adrenaline Secretion via Secretory Vesicle (ATP Driven) (ADRNLPVESSEC_1)
   Adrenaline [cytosol] + ATP [cytosol] + H2O [cytosol] → ADP [cytosol] + Adrenaline [extracellular space] + H+ [cytosol] + Phosphate [cytosol]
   Genes: SLC18A1 or SLC18A2

2548. Adrenaline (epinephrine) transport, uniport (ADRNLtu)
   Adrenaline [extracellular space] ⇌ Adrenaline [cytosol]
   MetaNetX MNXR95489

2549. Transport of Glycylproline by the apical PEPT1 amino acid transporters across the brush border cells of the enterocytes of the intestine and renal cells (GLYPROPEPT1tc)
   Glycylproline [extracellular space] + H+ [extracellular space] → Glycylproline [cytosol] + H+ [cytosol]
   Genes: SLC15A1
   MetaNetX MNXR100359

2550. Transport of Glycylproline (GLYPROt)
   Glycylproline [cytosol] ⇌ Glycylproline [extracellular space]

2551. Riboflavin transport out (ATP dependent) (RIBFLVt3o)
   ATP [cytosol] + H2O [cytosol] + Riboflavin [cytosol] → ADP [cytosol] + H+ [cytosol] + Phosphate [cytosol] + Riboflavin [extracellular space]
   Genes: SLC52A2 or SLC52A1
   MetaNetX MNXR104032

2552. Riboflavin transport (ATP dependent) (RIBFLVt3)
   ATP [cytosol] + H2O [cytosol] + Riboflavin [extracellular space] → ADP [cytosol] + H+ [cytosol] + Phosphate [cytosol] + Riboflavin [cytosol]
   Genes: SLC52A3
   MetaNetX MNXR104031

2553. Postulated transport reaction (r1106)
   Riboflavin [extracellular space] ⇌ Riboflavin [cytosol]
   Rhea 35015, 35017; MetaNetX MNXR104033

2554. Transport of 6Z,9Z-Octadecadienoylcarnitine (LNELDCCRNte)
   Linoelaidyl carnitine [cytosol] + Sodium [cytosol] → Linoelaidyl carnitine [extracellular space] + Sodium [extracellular space]
   Genes: SLC22A5

2555. Transport of 6Z,9Z-Octadecadienoylcarnitine (LNELDCCRNtr)
   Linoelaidyl carnitine [extracellular space] ⇌ Linoelaidyl carnitine [cytosol]

2556. Transport of Palmitoleoyl-Carnitine (HDCECRNte)
   Hexadecenoyl carnitine [cytosol] + Sodium [cytosol] → Hexadecenoyl carnitine [extracellular space] + Sodium [extracellular space]
   Genes: SLC22A5

2557. Transport of Palmitoleoyl-Carnitine (HDCECRNtr)
   Hexadecenoyl carnitine [extracellular space] ⇌ Hexadecenoyl carnitine [cytosol]

2558. Transport of Prolylglycine by the apical PEPT1 amino acid transporters across the brush border cells of the enterocytes of the intestine and renal cells (PROGLYPEPT1tc)
   H+ [extracellular space] + L-Prolinylglycine [extracellular space] → H+ [cytosol] + L-Prolinylglycine [cytosol]
   Genes: SLC15A1
   MetaNetX MNXR103189

2559. Transport of Prolylglycine (PROGLyt)
   L-Prolinylglycine [cytosol] ⇌ L-Prolinylglycine [extracellular space]

2560. Transport of 14, 15-EET, Active Transport (C14771ATP)
   14,15-EET [cytosol] + ATP [cytosol] + H2O [cytosol] → 14,15-EET [extracellular space] + ADP [cytosol] + H+ [cytosol] + Phosphate [cytosol]

2561. Transport of 14, 15-EET, Diffusion (C14771UPKt)
   14,15-EET [extracellular space] → 14,15-EET [cytosol]

2562. Transport of 15-Hydroxy- (8Z, 11Z, 13E)-Eicosatrienoate, Active Transport (CE2537ATP)
   15-hydroxy-(8Z,11Z,13E)-eicosatrienoate [cytosol] + ATP [cytosol] + H2O [cytosol] → 15-hydroxy-(8Z,11Z,13E)-eicosatrienoate [extracellular space] + ADP [cytosol] + H+ [cytosol] + Phosphate [cytosol]

2563. Transport of 15-Hydroxy- (8Z, 11Z, 13E)-Eicosatrienoate, Active (CE2537ABCt)
   15-hydroxy-(8Z,11Z,13E)-eicosatrienoate [extracellular space] + ATP [cytosol] + H2O [cytosol] → 15-hydroxy-(8Z,11Z,13E)-eicosatrienoate [cytosol] + ADP [cytosol] + H+ [cytosol] + Phosphate [cytosol]
   Genes: SLC27A1 or SLC27A2 or SLC27A3 or SLC27A4 or SLC27A5 or SLC27A6

2564. Transport of 15(S)-HEPE, Active Transport (CE7082ATP)
   15(S)-HEPE [cytosol] + ATP [cytosol] + H2O [cytosol] → 15(S)-HEPE [extracellular space] + ADP [cytosol] + H+ [cytosol] + Phosphate [cytosol]

2565. Transport of 15(S)-HEPE, Diffusion (CE7082UPKt)
   15(S)-HEPE [extracellular space] → 15(S)-HEPE [cytosol]

2566. Transport of Metanephrine (MEPIt)
   Metanephrine [extracellular space] ⇌ Metanephrine [cytosol]

2567. Metanephrine secretion via secretory vesicle (ATP driven) (MEPIVESSte_cho)
   ATP [cytosol] + H2O [cytosol] + Metanephrine [cytosol] → ADP [cytosol] + H+ [cytosol] + Metanephrine [extracellular space] + Phosphate [cytosol]
   MetaNetX MNXR101466

2568. Transport of 1-Arachidonoyl-Glycero-3-Phosphocholine (PCHOLAR_HSABCt)
   ATP [cytosol] + H2O [cytosol] + 1-Arachidonoyl-Glycero-3-Phosphocholine [cytosol] → ADP [cytosol] + H+ [cytosol] + 1-Arachidonoyl-Glycero-3-Phosphocholine [extracellular space] + Phosphate [cytosol]
   Genes: ABCB4 or ABCA1 or ATP8B1 or ATP8B2 or ATP10A

2569. Transport of 1-Arachidonoyl-Glycero-3-Phosphocholine, Vescicular (PCHOLAR_HSt1e)
   1-Arachidonoyl-Glycero-3-Phosphocholine [extracellular space] → 1-Arachidonoyl-Glycero-3-Phosphocholine [cytosol]

2570. Transport of 1-Myristoylglycerophosphocholine (PCHOLMYR_HsABCt)
   ATP [cytosol] + H2O [cytosol] + 1-Myristoylglycerophosphocholine [cytosol] → ADP [cytosol] + H+ [cytosol] + 1-Myristoylglycerophosphocholine [extracellular space] + Phosphate [cytosol]
   Genes: ABCB4 or ABCA1 or ATP8B1 or ATP8B2 or ATP10A

2571. Transport of 1-Myristoylglycerophosphocholine, Vescicular (PCHOLMYR_Hst1e)
   1-Myristoylglycerophosphocholine [extracellular space] → 1-Myristoylglycerophosphocholine [cytosol]

2572. Transport of 1-NoNADecanoylglycerophosphocholine, Sn1-Lpc (19:0) (PCHOLN19_HSABCt)
   ATP [cytosol] + H2O [cytosol] + 1-Nonadecanoylglycerophosphocholine, Sn1-Lpc (19:0) [cytosol] → ADP [cytosol] + H+ [cytosol] + 1-Nonadecanoylglycerophosphocholine, Sn1-Lpc (19:0) [extracellular space] + Phosphate [cytosol]
   Genes: ABCB4 or ABCA1 or ATP8B1 or ATP8B2 or ATP10A

2573. Transport of 1-NoNADecanoylglycerophosphocholine, Sn1-Lpc (19:0), Vescicular (PCHOLN19_HSt1e)
   1-Nonadecanoylglycerophosphocholine, Sn1-Lpc (19:0) [extracellular space] → 1-Nonadecanoylglycerophosphocholine, Sn1-Lpc (19:0) [cytosol]

2574. Transport of 1-Eicosatetraenoylglycerophosphocholine (Delta 8, 11, 14, 17), Sn1-Lpc (20:4) (PCHOLN204_HSABCt)
   ATP [cytosol] + H2O [cytosol] + 1-Eicosatetraenoylglycerophosphocholine (Delta 8, 11, 14, 17), Sn1-Lpc (20:4) [cytosol] → ADP [cytosol] + H+ [cytosol] + 1-Eicosatetraenoylglycerophosphocholine (Delta 8, 11, 14, 17), Sn1-Lpc (20:4) [extracellular space] + Phosphate [cytosol]
   Genes: ABCB4 or ABCA1 or ATP8B1 or ATP8B2 or ATP10A

2575. Transport of 1-Eicosatetraenoylglycerophosphocholine (Delta 8, 11, 14, 17), Sn1-Lpc (20:4), Vescicular (PCHOLN204_HSt1e)
   1-Eicosatetraenoylglycerophosphocholine (Delta 8, 11, 14, 17), Sn1-Lpc (20:4) [extracellular space] → 1-Eicosatetraenoylglycerophosphocholine (Delta 8, 11, 14, 17), Sn1-Lpc (20:4) [cytosol]

2576. Transport of 1-Eicosapentenoylglycerophosphocholine (Delta 5, 8, 11, 14, 17), Sn1-Lpc (20:5) (PCHOLN205_HSABCt)
   ATP [cytosol] + H2O [cytosol] + 1-Eicosapentenoylglycerophosphocholine (Delta 5, 8, 11, 14, 17), Sn1-Lpc (20:5) [cytosol] → ADP [cytosol] + H+ [cytosol] + 1-Eicosapentenoylglycerophosphocholine (Delta 5, 8, 11, 14, 17), Sn1-Lpc (20:5) [extracellular space] + Phosphate [cytosol]
   Genes: ABCB4 or ABCA1 or ATP8B1 or ATP8B2 or ATP10A

2577. Transport of 1-Eicosapentenoylglycerophosphocholine (Delta 5, 8, 11, 14, 17), Sn1-Lpc (20:5), Vescicular (PCHOLN205_HSt1e)
   1-Eicosapentenoylglycerophosphocholine (Delta 5, 8, 11, 14, 17), Sn1-Lpc (20:5) [extracellular space] → 1-Eicosapentenoylglycerophosphocholine (Delta 5, 8, 11, 14, 17), Sn1-Lpc (20:5) [cytosol]

2578. Transport of 1-Lignocericylglycerophosphocholine (24:0), Lysopc A C24 (PCHOLN264_HSABCt)
   ATP [cytosol] + H2O [cytosol] + 1-Lignocericylglycerophosphocholine (24:0), Lysopc A C24 [cytosol] → ADP [cytosol] + H+ [cytosol] + 1-Lignocericylglycerophosphocholine (24:0), Lysopc A C24 [extracellular space] + Phosphate [cytosol]
   Genes: ABCB4 or ABCA1 or ATP8B1 or ATP8B2 or ATP10A

2579. Transport of 1-Lignocericylglycerophosphocholine (24:0), Lysopc A C24, Vescicular (PCHOLN264_HSt1e)
   1-Lignocericylglycerophosphocholine (24:0), Lysopc A C24 [extracellular space] → 1-Lignocericylglycerophosphocholine (24:0), Lysopc A C24 [cytosol]

2580. Transport of 1-Tridecanoylglycerophosphoethanolamine (C13:0 Pe) (Pe13_HSABCt)
   ATP [cytosol] + H2O [cytosol] + 1-Tridecanoylglycerophosphoethanolamine (C13:0 Pe) [cytosol] → ADP [cytosol] + H+ [cytosol] + 1-Tridecanoylglycerophosphoethanolamine (C13:0 Pe) [extracellular space] + Phosphate [cytosol]
   Genes: ATP11A or ATP11C

2581. Transport of 1-Tridecanoylglycerophosphoethanolamine (C13:0 Pe), Vescicular (Pe13_HSt1e)
   1-Tridecanoylglycerophosphoethanolamine (C13:0 Pe) [extracellular space] → 1-Tridecanoylglycerophosphoethanolamine (C13:0 Pe) [cytosol]

2582. Transport of 1-Dihomo-Linolenoylglycerophosphoethanolamine (20:3, Delta 8, 11, 14) (PEDH203_HSABCt)
   ATP [cytosol] + H2O [cytosol] + 1-Dihomo-Linolenoylglycerophosphoethanolamine (20:3, Delta 8, 11, 14) [cytosol] → ADP [cytosol] + H+ [cytosol] + 1-Dihomo-Linolenoylglycerophosphoethanolamine (20:3, Delta 8, 11, 14) [extracellular space] + Phosphate [cytosol]
   Genes: ATP11A or ATP11C

2583. Transport of 1-Dihomo-Linolenoylglycerophosphoethanolamine (20:3, Delta 8, 11, 14), Vescicular (PEDH203_HSt1e)
   1-Dihomo-Linolenoylglycerophosphoethanolamine (20:3, Delta 8, 11, 14) [extracellular space] → 1-Dihomo-Linolenoylglycerophosphoethanolamine (20:3, Delta 8, 11, 14) [cytosol]

2584. Transport of 1-Oleoylglycerophosphoethanolamine (Delta 9) (PEOLE_HSABCt)
   ATP [cytosol] + H2O [cytosol] + 1-Oleoylglycerophosphoethanolamine (Delta 9) [cytosol] → ADP [cytosol] + H+ [cytosol] + 1-Oleoylglycerophosphoethanolamine (Delta 9) [extracellular space] + Phosphate [cytosol]
   Genes: ATP11A or ATP11C

2585. Transport of 1-Oleoylglycerophosphoethanolamine (Delta 9), Vescicular (PEOLE_HSt1e)
   1-Oleoylglycerophosphoethanolamine (Delta 9) [extracellular space] → 1-Oleoylglycerophosphoethanolamine (Delta 9) [cytosol]

2586. Transport via Proton Antiport (Ammonium Transporter Rh Type C Or Type B) into Extracellular Space (MMAte)
   H+ [cytosol] + Methylamine [extracellular space] ⇌ H+ [extracellular space] + Methylamine [cytosol]
   Genes: RHBG or RHCG

2587. Facilitated Diffusion via Aquaporin into Extracellular Space (MMAt2e)
   Methylamine [cytosol] ⇌ Methylamine [extracellular space]
   Genes: AQP8

2588. Uptake via Octn2 Transporter into Extracellular Space (HDD2CRNte2)
   Trans-Hexadec-2-enoyl carnitine [extracellular space] + Sodium [extracellular space] → Trans-Hexadec-2-enoyl carnitine [cytosol] + Sodium [cytosol]
   Genes: SLC22A5 or SLC1A5

2589. Passive Diffusion into Extracellular Space (HDD2CRNte)
   Trans-Hexadec-2-enoyl carnitine [cytosol] ⇌ Trans-Hexadec-2-enoyl carnitine [extracellular space]

2590. HMR 0261 (HMR_0261)
   ATP [cytosol] + H2O [cytosol] + Vaccenic acid [cytosol] → ADP [cytosol] + H+ [cytosol] + Phosphate [cytosol] + Vaccenic acid [extracellular space]
   Genes: ABCA1

2591. Fatty acid transport via diffusion (VACCt)
   Vaccenic acid [extracellular space] ⇌ Vaccenic acid [cytosol]
   MetaNetX MNXR105180

2592. HMR 0419 (HMR_0419)
   ATP [cytosol] + H2O [cytosol] + Tetracosatetraenoic acid n-6 [cytosol] → ADP [cytosol] + H+ [cytosol] + Phosphate [cytosol] + Tetracosatetraenoic acid n-6 [extracellular space]
   Genes: ABCA1

2593. Fatty acid transport via diffusion (TETTET6t)
   Tetracosatetraenoic acid n-6 [extracellular space] ⇌ Tetracosatetraenoic acid n-6 [cytosol]
   MetaNetX MNXR104795

2594. Isocholic acid ABC bile acid transporter (ISOCHOLabc)
   ATP [cytosol] + H2O [cytosol] + Isochenodeoxycholic acid; 3beta,7alpha,12alpha-Trihydroxy-5beta-cholanic acid [cytosol] → ADP [cytosol] + H+ [cytosol] + Isochenodeoxycholic acid; 3beta,7alpha,12alpha-Trihydroxy-5beta-cholanic acid [extracellular space] + Phosphate [cytosol]
   Genes: ABCC3 or ABCB11 or ABCC3 or ABCC3 or ABCC2 or ABCC4

2595. Isocholic acid transport via sodium cotransport (ISOCHOLt2)
   Isochenodeoxycholic acid; 3beta,7alpha,12alpha-Trihydroxy-5beta-cholanic acid [extracellular space] + 2 Sodium [extracellular space] → Isochenodeoxycholic acid; 3beta,7alpha,12alpha-Trihydroxy-5beta-cholanic acid [cytosol] + 2 Sodium [cytosol]
   Genes: SLC10A1 or SLC10A2

2596. HMR 9583 (HMR_9583)
   Metformin [cytosol] ⇌ Metformin [extracellular space]
   Genes: SLC22A2 or SLC22A1

2597. HMR 9584 (HMR_9584)
   Metformin [extracellular space] + H+ [extracellular space] → Metformin [cytosol] + H+ [cytosol]
   Genes: SLC47A1 or SLC47A2

2598. HMR 9615 (HMR_9615)
   Sodium [extracellular space] + Norepinephrine [extracellular space] → Sodium [cytosol] + Norepinephrine [cytosol]
   Genes: SLC6A2 or SLC6A3

2599. NRPPHRt4 LPAREN 2 RPAREN r (NRPPHRt4_2_r)
   2 Sodium [extracellular space] + Norepinephrine [extracellular space] ⇌ 2 Sodium [cytosol] + Norepinephrine [cytosol]
   Genes: SLC6A2 or SLC6A3
   MetaNetX MNXR102018

2600. Norepinephrine uniport (NRPPHRtu)
   Norepinephrine [extracellular space] ⇌ Norepinephrine [cytosol]
   Genes: SLC22A3 or SLC22A2 or SLC22A2 or SLC22A1
   MetaNetX MNXR102019

2601. Secretion of Noradrenaline  via Secretory Vesicle (ATP Driven) (NRPPHRVESSEC_1)
   ATP [cytosol] + H2O [cytosol] + Norepinephrine [cytosol] → ADP [cytosol] + H+ [cytosol] + Norepinephrine [extracellular space] + Phosphate [cytosol]
   Genes: SLC18A1 or SLC18A2